Cholesterol metabolism in Mus musculus (part 2 of 3)
Subsystem of Astrocyte with PAP GSMM (SchroederLabWSU/ecMMU1868-TPS), a genome-scale metabolic model of Mus musculus. It holds 317 reactions and 36 genes.

125. Acyl Coenzyme A:Cholesterol O-Acyltransferase (HMR_3630_EXP_1)
   5Z-Tetradecenoyl Coenzyme A [endoplasmic_reticulum] + Cholesterol [endoplasmic_reticulum] + 106522 prot_Q06EZ3 [cytoplasm] → Cholesterol-Ester-5-Tetra [endoplasmic_reticulum] + CoA [endoplasmic_reticulum]
   Genes: Soat1

126. Steryl-Ester Acylhydrolase (HMR_3689_EXP_1)
   Cholesterol-Ester-5-Tetra [endoplasmic_reticulum] + H2O [endoplasmic_reticulum] + 0.00290465 prot_Q3TEL5 [cytoplasm] → 5Z-Tetradecenoic Acid [endoplasmic_reticulum] + Cholesterol [endoplasmic_reticulum] + H+ [endoplasmic_reticulum]
   Genes: Lipa

127. Acyl Coenzyme A:Cholesterol O-Acyltransferase (HMR_3630_EXP_2)
   5Z-Tetradecenoyl Coenzyme A [endoplasmic_reticulum] + Cholesterol [endoplasmic_reticulum] + 53587.4 prot_F6SMH4 [cytoplasm] → Cholesterol-Ester-5-Tetra [endoplasmic_reticulum] + CoA [endoplasmic_reticulum]
   Genes: Soat2

128. Steryl-Ester Acylhydrolase (HMR_3689_EXP_2)
   Cholesterol-Ester-5-Tetra [endoplasmic_reticulum] + H2O [endoplasmic_reticulum] + 0.00421911 prot_Q64285 [cytoplasm] → 5Z-Tetradecenoic Acid [endoplasmic_reticulum] + Cholesterol [endoplasmic_reticulum] + H+ [endoplasmic_reticulum]
   Genes: Cel

129. Acyl Coenzyme A:Cholesterol O-Acyltransferase (HMR_3631_EXP_1)
   Cholesterol [endoplasmic_reticulum] + 106522 prot_Q06EZ3 [cytoplasm] + Pentadecanoyl Coenzyme A [endoplasmic_reticulum] → Cholest-5-En-3B-Yl (Pentadecanoate) [endoplasmic_reticulum] + CoA [endoplasmic_reticulum]
   Genes: Soat1

130. Steryl-Ester Acylhydrolase (HMR_3690_EXP_1)
   Cholest-5-En-3B-Yl (Pentadecanoate) [endoplasmic_reticulum] + H2O [endoplasmic_reticulum] + 10.3596 prot_Q3TEL5 [cytoplasm] → Cholesterol [endoplasmic_reticulum] + H+ [endoplasmic_reticulum] + Pentadecanoic Acid [endoplasmic_reticulum]
   Genes: Lipa

131. Acyl Coenzyme A:Cholesterol O-Acyltransferase (HMR_3631_EXP_2)
   Cholesterol [endoplasmic_reticulum] + 53587.4 prot_F6SMH4 [cytoplasm] + Pentadecanoyl Coenzyme A [endoplasmic_reticulum] → Cholest-5-En-3B-Yl (Pentadecanoate) [endoplasmic_reticulum] + CoA [endoplasmic_reticulum]
   Genes: Soat2

132. Steryl-Ester Acylhydrolase (HMR_3690_EXP_2)
   Cholest-5-En-3B-Yl (Pentadecanoate) [endoplasmic_reticulum] + H2O [endoplasmic_reticulum] + 0.00421911 prot_Q64285 [cytoplasm] → Cholesterol [endoplasmic_reticulum] + H+ [endoplasmic_reticulum] + Pentadecanoic Acid [endoplasmic_reticulum]
   Genes: Cel

133. Acyl Coenzyme A:Cholesterol O-Acyltransferase (HMR_3633_EXP_1)
   7Z-Hexadecenoyl Coenzyme A [endoplasmic_reticulum] + Cholesterol [endoplasmic_reticulum] + 106522 prot_Q06EZ3 [cytoplasm] → Cholesterol-Ester-7-Hexa [endoplasmic_reticulum] + CoA [endoplasmic_reticulum]
   Genes: Soat1

134. Steryl-Ester Acylhydrolase (HMR_3692_EXP_1)
   Cholesterol-Ester-7-Hexa [endoplasmic_reticulum] + H2O [endoplasmic_reticulum] + 0.00290465 prot_Q3TEL5 [cytoplasm] → 7Z-Hexadecenoic Acid [endoplasmic_reticulum] + Cholesterol [endoplasmic_reticulum] + H+ [endoplasmic_reticulum]
   Genes: Lipa

135. Acyl Coenzyme A:Cholesterol O-Acyltransferase (HMR_3633_EXP_2)
   7Z-Hexadecenoyl Coenzyme A [endoplasmic_reticulum] + Cholesterol [endoplasmic_reticulum] + 53587.4 prot_F6SMH4 [cytoplasm] → Cholesterol-Ester-7-Hexa [endoplasmic_reticulum] + CoA [endoplasmic_reticulum]
   Genes: Soat2

136. Steryl-Ester Acylhydrolase (HMR_3692_EXP_2)
   Cholesterol-Ester-7-Hexa [endoplasmic_reticulum] + H2O [endoplasmic_reticulum] + 0.00421911 prot_Q64285 [cytoplasm] → 7Z-Hexadecenoic Acid [endoplasmic_reticulum] + Cholesterol [endoplasmic_reticulum] + H+ [endoplasmic_reticulum]
   Genes: Cel

137. Acyl Coenzyme A:Cholesterol O-Acyltransferase (HMR_3635_EXP_1)
   Cholesterol [endoplasmic_reticulum] + Heptadecanoyl Coenzyme A [endoplasmic_reticulum] + 106522 prot_Q06EZ3 [cytoplasm] → Cholest-5-En-3B-Yl (Heptadecanoate) [endoplasmic_reticulum] + CoA [endoplasmic_reticulum]
   Genes: Soat1

138. Steryl-Ester Acylhydrolase (HMR_3694_EXP_1)
   Cholest-5-En-3B-Yl (Heptadecanoate) [endoplasmic_reticulum] + H2O [endoplasmic_reticulum] + 11.018 prot_Q3TEL5 [cytoplasm] → Cholesterol [endoplasmic_reticulum] + H+ [endoplasmic_reticulum] + Margaric Acid [endoplasmic_reticulum]
   Genes: Lipa

139. Acyl Coenzyme A:Cholesterol O-Acyltransferase (HMR_3635_EXP_2)
   Cholesterol [endoplasmic_reticulum] + Heptadecanoyl Coenzyme A [endoplasmic_reticulum] + 53587.4 prot_F6SMH4 [cytoplasm] → Cholest-5-En-3B-Yl (Heptadecanoate) [endoplasmic_reticulum] + CoA [endoplasmic_reticulum]
   Genes: Soat2

140. Steryl-Ester Acylhydrolase (HMR_3694_EXP_2)
   Cholest-5-En-3B-Yl (Heptadecanoate) [endoplasmic_reticulum] + H2O [endoplasmic_reticulum] + 0.00421911 prot_Q64285 [cytoplasm] → Cholesterol [endoplasmic_reticulum] + H+ [endoplasmic_reticulum] + Margaric Acid [endoplasmic_reticulum]
   Genes: Cel

141. Acyl Coenzyme A:Cholesterol O-Acyltransferase (HMR_3636_EXP_1)
   10Z-Heptadecenoyl Coenzyme A [endoplasmic_reticulum] + Cholesterol [endoplasmic_reticulum] + 106522 prot_Q06EZ3 [cytoplasm] → Cholest-5-En-3B-Yl (9Z-Heptadecenoate) [endoplasmic_reticulum] + CoA [endoplasmic_reticulum]
   Genes: Soat1

142. Steryl-Ester Acylhydrolase (HMR_3695_EXP_1)
   Cholest-5-En-3B-Yl (9Z-Heptadecenoate) [endoplasmic_reticulum] + H2O [endoplasmic_reticulum] + 4.6449 prot_Q3TEL5 [cytoplasm] → 10Z-Heptadecenoic Acid [endoplasmic_reticulum] + Cholesterol [endoplasmic_reticulum] + H+ [endoplasmic_reticulum]
   Genes: Lipa

143. Acyl Coenzyme A:Cholesterol O-Acyltransferase (HMR_3636_EXP_2)
   10Z-Heptadecenoyl Coenzyme A [endoplasmic_reticulum] + Cholesterol [endoplasmic_reticulum] + 53587.4 prot_F6SMH4 [cytoplasm] → Cholest-5-En-3B-Yl (9Z-Heptadecenoate) [endoplasmic_reticulum] + CoA [endoplasmic_reticulum]
   Genes: Soat2

144. Steryl-Ester Acylhydrolase (HMR_3695_EXP_2)
   Cholest-5-En-3B-Yl (9Z-Heptadecenoate) [endoplasmic_reticulum] + H2O [endoplasmic_reticulum] + 0.00421911 prot_Q64285 [cytoplasm] → 10Z-Heptadecenoic Acid [endoplasmic_reticulum] + Cholesterol [endoplasmic_reticulum] + H+ [endoplasmic_reticulum]
   Genes: Cel

145. Acyl Coenzyme A:Cholesterol O-Acyltransferase (HMR_3637_EXP_1)
   9Z-Heptadecenoyl Coenzyme A [endoplasmic_reticulum] + Cholesterol [endoplasmic_reticulum] + 106522 prot_Q06EZ3 [cytoplasm] → Cholesterol-Ester-9-Heptade [endoplasmic_reticulum] + CoA [endoplasmic_reticulum]
   Genes: Soat1

146. Steryl-Ester Acylhydrolase (HMR_3696_EXP_1)
   Cholesterol-Ester-9-Heptade [endoplasmic_reticulum] + H2O [endoplasmic_reticulum] + 0.00290465 prot_Q3TEL5 [cytoplasm] → 9Z-Heptadecenoic Acid [endoplasmic_reticulum] + Cholesterol [endoplasmic_reticulum] + H+ [endoplasmic_reticulum]
   Genes: Lipa

147. Acyl Coenzyme A:Cholesterol O-Acyltransferase (HMR_3637_EXP_2)
   9Z-Heptadecenoyl Coenzyme A [endoplasmic_reticulum] + Cholesterol [endoplasmic_reticulum] + 53587.4 prot_F6SMH4 [cytoplasm] → Cholesterol-Ester-9-Heptade [endoplasmic_reticulum] + CoA [endoplasmic_reticulum]
   Genes: Soat2

148. Steryl-Ester Acylhydrolase (HMR_3696_EXP_2)
   Cholesterol-Ester-9-Heptade [endoplasmic_reticulum] + H2O [endoplasmic_reticulum] + 0.00421911 prot_Q64285 [cytoplasm] → 9Z-Heptadecenoic Acid [endoplasmic_reticulum] + Cholesterol [endoplasmic_reticulum] + H+ [endoplasmic_reticulum]
   Genes: Cel

149. Acyl Coenzyme A:Cholesterol O-Acyltransferase (HMR_3639_EXP_1)
   13Z-Octadecenoyl Coenzyme A [endoplasmic_reticulum] + Cholesterol [endoplasmic_reticulum] + 106522 prot_Q06EZ3 [cytoplasm] → Cholesterol-Ester-13-Octade [endoplasmic_reticulum] + CoA [endoplasmic_reticulum]
   Genes: Soat1

150. Steryl-Ester Acylhydrolase (HMR_3698_EXP_1)
   Cholesterol-Ester-13-Octade [endoplasmic_reticulum] + H2O [endoplasmic_reticulum] + 0.00290465 prot_Q3TEL5 [cytoplasm] → 13Z-Octadecenoic Acid [endoplasmic_reticulum] + Cholesterol [endoplasmic_reticulum] + H+ [endoplasmic_reticulum]
   Genes: Lipa

151. Acyl Coenzyme A:Cholesterol O-Acyltransferase (HMR_3639_EXP_2)
   13Z-Octadecenoyl Coenzyme A [endoplasmic_reticulum] + Cholesterol [endoplasmic_reticulum] + 53587.4 prot_F6SMH4 [cytoplasm] → Cholesterol-Ester-13-Octade [endoplasmic_reticulum] + CoA [endoplasmic_reticulum]
   Genes: Soat2

152. Steryl-Ester Acylhydrolase (HMR_3698_EXP_2)
   Cholesterol-Ester-13-Octade [endoplasmic_reticulum] + H2O [endoplasmic_reticulum] + 0.00421911 prot_Q64285 [cytoplasm] → 13Z-Octadecenoic Acid [endoplasmic_reticulum] + Cholesterol [endoplasmic_reticulum] + H+ [endoplasmic_reticulum]
   Genes: Cel

153. Acyl Coenzyme A:Cholesterol O-Acyltransferase (HMR_3640_EXP_1)
   Cholesterol [endoplasmic_reticulum] + 106522 prot_Q06EZ3 [cytoplasm] + 11Z-Octadecenoyl Coenzyme A [endoplasmic_reticulum] → Cholesterol-Ester-Cis-Vac [endoplasmic_reticulum] + CoA [endoplasmic_reticulum]
   Genes: Soat1

154. Steryl-Ester Acylhydrolase (HMR_3699_EXP_1)
   Cholesterol-Ester-Cis-Vac [endoplasmic_reticulum] + H2O [endoplasmic_reticulum] + 0.00290465 prot_Q3TEL5 [cytoplasm] → Cholesterol [endoplasmic_reticulum] + H+ [endoplasmic_reticulum] + Vaccenic Acid [endoplasmic_reticulum]
   Genes: Lipa

155. Acyl Coenzyme A:Cholesterol O-Acyltransferase (HMR_3640_EXP_2)
   Cholesterol [endoplasmic_reticulum] + 53587.4 prot_F6SMH4 [cytoplasm] + 11Z-Octadecenoyl Coenzyme A [endoplasmic_reticulum] → Cholesterol-Ester-Cis-Vac [endoplasmic_reticulum] + CoA [endoplasmic_reticulum]
   Genes: Soat2

156. Steryl-Ester Acylhydrolase (HMR_3699_EXP_2)
   Cholesterol-Ester-Cis-Vac [endoplasmic_reticulum] + H2O [endoplasmic_reticulum] + 0.00421911 prot_Q64285 [cytoplasm] → Cholesterol [endoplasmic_reticulum] + H+ [endoplasmic_reticulum] + Vaccenic Acid [endoplasmic_reticulum]
   Genes: Cel

157. Acyl Coenzyme A:Cholesterol O-Acyltransferase (HMR_3642_EXP_1)
   9E-Octadecenoic Acid [endoplasmic_reticulum] + Cholesterol [endoplasmic_reticulum] + 106522 prot_Q06EZ3 [cytoplasm] → Cholesterol-Ester-9-Octa [endoplasmic_reticulum] + CoA [endoplasmic_reticulum]
   Genes: Soat1

158. Steryl-Ester Acylhydrolase (HMR_3701_EXP_1)
   Cholesterol-Ester-9-Octa [endoplasmic_reticulum] + H2O [endoplasmic_reticulum] + 0.00290465 prot_Q3TEL5 [cytoplasm] → Cholesterol [endoplasmic_reticulum] + (9E)-Octadecenoic Acid [endoplasmic_reticulum] + H+ [endoplasmic_reticulum]
   Genes: Lipa

159. Acyl Coenzyme A:Cholesterol O-Acyltransferase (HMR_3642_EXP_2)
   9E-Octadecenoic Acid [endoplasmic_reticulum] + Cholesterol [endoplasmic_reticulum] + 53587.4 prot_F6SMH4 [cytoplasm] → Cholesterol-Ester-9-Octa [endoplasmic_reticulum] + CoA [endoplasmic_reticulum]
   Genes: Soat2

160. Steryl-Ester Acylhydrolase (HMR_3701_EXP_2)
   Cholesterol-Ester-9-Octa [endoplasmic_reticulum] + H2O [endoplasmic_reticulum] + 0.00421911 prot_Q64285 [cytoplasm] → Cholesterol [endoplasmic_reticulum] + (9E)-Octadecenoic Acid [endoplasmic_reticulum] + H+ [endoplasmic_reticulum]
   Genes: Cel

161. Acyl Coenzyme A:Cholesterol O-Acyltransferase (HMR_3644_EXP_1)
   Cholesterol [endoplasmic_reticulum] + (6Z,9Z)-Octadecadienoyl Coenzyme A [endoplasmic_reticulum] + 106522 prot_Q06EZ3 [cytoplasm] → Cholesterol-Ester-6,9-Octa [endoplasmic_reticulum] + CoA [endoplasmic_reticulum]
   Genes: Soat1

162. Steryl-Ester Acylhydrolase (HMR_3703_EXP_1)
   Cholesterol-Ester-6,9-Octa [endoplasmic_reticulum] + H2O [endoplasmic_reticulum] + 0.00290465 prot_Q3TEL5 [cytoplasm] → Cholesterol [endoplasmic_reticulum] + H+ [endoplasmic_reticulum] + Linoelaidic Acid (All Trans C18:2) [endoplasmic_reticulum]
   Genes: Lipa

163. Acyl Coenzyme A:Cholesterol O-Acyltransferase (HMR_3644_EXP_2)
   Cholesterol [endoplasmic_reticulum] + (6Z,9Z)-Octadecadienoyl Coenzyme A [endoplasmic_reticulum] + 53587.4 prot_F6SMH4 [cytoplasm] → Cholesterol-Ester-6,9-Octa [endoplasmic_reticulum] + CoA [endoplasmic_reticulum]
   Genes: Soat2

164. Steryl-Ester Acylhydrolase (HMR_3703_EXP_2)
   Cholesterol-Ester-6,9-Octa [endoplasmic_reticulum] + H2O [endoplasmic_reticulum] + 0.00421911 prot_Q64285 [cytoplasm] → Cholesterol [endoplasmic_reticulum] + H+ [endoplasmic_reticulum] + Linoelaidic Acid (All Trans C18:2) [endoplasmic_reticulum]
   Genes: Cel

165. Acyl Coenzyme A:Cholesterol O-Acyltransferase (HMR_3645_EXP_1)
   Nonadecanoyl Coenzyme A [endoplasmic_reticulum] + Cholesterol [endoplasmic_reticulum] + 106522 prot_Q06EZ3 [cytoplasm] → Cholest-5-En-3Beta-Yl Nonadecanoate [endoplasmic_reticulum] + CoA [endoplasmic_reticulum]
   Genes: Soat1

166. Steryl-Ester Acylhydrolase (HMR_3704_EXP_1)
   Cholest-5-En-3Beta-Yl Nonadecanoate [endoplasmic_reticulum] + H2O [endoplasmic_reticulum] + 11.7012 prot_Q3TEL5 [cytoplasm] → Nonadecanoic Acid [endoplasmic_reticulum] + Cholesterol [endoplasmic_reticulum] + H+ [endoplasmic_reticulum]
   Genes: Lipa

167. Acyl Coenzyme A:Cholesterol O-Acyltransferase (HMR_3645_EXP_2)
   Nonadecanoyl Coenzyme A [endoplasmic_reticulum] + Cholesterol [endoplasmic_reticulum] + 53587.4 prot_F6SMH4 [cytoplasm] → Cholest-5-En-3Beta-Yl Nonadecanoate [endoplasmic_reticulum] + CoA [endoplasmic_reticulum]
   Genes: Soat2

168. Steryl-Ester Acylhydrolase (HMR_3704_EXP_2)
   Cholest-5-En-3Beta-Yl Nonadecanoate [endoplasmic_reticulum] + H2O [endoplasmic_reticulum] + 0.00421911 prot_Q64285 [cytoplasm] → Nonadecanoic Acid [endoplasmic_reticulum] + Cholesterol [endoplasmic_reticulum] + H+ [endoplasmic_reticulum]
   Genes: Cel

169. Acyl Coenzyme A:Cholesterol O-Acyltransferase (HMR_3646_EXP_1)
   Arachidoyl Coenzyme A [endoplasmic_reticulum] + Cholesterol [endoplasmic_reticulum] + 106522 prot_Q06EZ3 [cytoplasm] → Cholest-5-En-3Beta-Yl Eicosanoate [endoplasmic_reticulum] + CoA [endoplasmic_reticulum]
   Genes: Soat1

170. Steryl-Ester Acylhydrolase (HMR_3705_EXP_1)
   Cholest-5-En-3Beta-Yl Eicosanoate [endoplasmic_reticulum] + H2O [endoplasmic_reticulum] + 12.0346 prot_Q3TEL5 [cytoplasm] → Arachidic Acid [endoplasmic_reticulum] + Cholesterol [endoplasmic_reticulum] + H+ [endoplasmic_reticulum]
   Genes: Lipa

171. Acyl Coenzyme A:Cholesterol O-Acyltransferase (HMR_3646_EXP_2)
   Arachidoyl Coenzyme A [endoplasmic_reticulum] + Cholesterol [endoplasmic_reticulum] + 53587.4 prot_F6SMH4 [cytoplasm] → Cholest-5-En-3Beta-Yl Eicosanoate [endoplasmic_reticulum] + CoA [endoplasmic_reticulum]
   Genes: Soat2

172. Steryl-Ester Acylhydrolase (HMR_3705_EXP_2)
   Cholest-5-En-3Beta-Yl Eicosanoate [endoplasmic_reticulum] + H2O [endoplasmic_reticulum] + 0.00421911 prot_Q64285 [cytoplasm] → Arachidic Acid [endoplasmic_reticulum] + Cholesterol [endoplasmic_reticulum] + H+ [endoplasmic_reticulum]
   Genes: Cel

173. Acyl Coenzyme A:Cholesterol O-Acyltransferase (HMR_3647_EXP_1)
   13Z-Eicosenoyl Coenzyme A [endoplasmic_reticulum] + Cholesterol [endoplasmic_reticulum] + 106522 prot_Q06EZ3 [cytoplasm] → Cholesterol-Ester-13-Eicose [endoplasmic_reticulum] + CoA [endoplasmic_reticulum]
   Genes: Soat1

174. Steryl-Ester Acylhydrolase (HMR_3706_EXP_1)
   Cholesterol-Ester-13-Eicose [endoplasmic_reticulum] + H2O [endoplasmic_reticulum] + 0.00290465 prot_Q3TEL5 [cytoplasm] → 13Z-Eicosenoic Acid [endoplasmic_reticulum] + Cholesterol [endoplasmic_reticulum] + H+ [endoplasmic_reticulum]
   Genes: Lipa

175. Acyl Coenzyme A:Cholesterol O-Acyltransferase (HMR_3647_EXP_2)
   13Z-Eicosenoyl Coenzyme A [endoplasmic_reticulum] + Cholesterol [endoplasmic_reticulum] + 53587.4 prot_F6SMH4 [cytoplasm] → Cholesterol-Ester-13-Eicose [endoplasmic_reticulum] + CoA [endoplasmic_reticulum]
   Genes: Soat2

176. Steryl-Ester Acylhydrolase (HMR_3706_EXP_2)
   Cholesterol-Ester-13-Eicose [endoplasmic_reticulum] + H2O [endoplasmic_reticulum] + 0.00421911 prot_Q64285 [cytoplasm] → 13Z-Eicosenoic Acid [endoplasmic_reticulum] + Cholesterol [endoplasmic_reticulum] + H+ [endoplasmic_reticulum]
   Genes: Cel

177. Acyl Coenzyme A:Cholesterol O-Acyltransferase (HMR_3648_EXP_1)
   11Z-Eicosenoyl Coenzyme A [endoplasmic_reticulum] + Cholesterol [endoplasmic_reticulum] + 106522 prot_Q06EZ3 [cytoplasm] → Cholest-5-En-3Beta-Yl (11Z-Eicosenoate) [endoplasmic_reticulum] + CoA [endoplasmic_reticulum]
   Genes: Soat1

178. Steryl-Ester Acylhydrolase (HMR_3707_EXP_1)
   Cholest-5-En-3Beta-Yl (11Z-Eicosenoate) [endoplasmic_reticulum] + H2O [endoplasmic_reticulum] + 5.24497 prot_Q3TEL5 [cytoplasm] → 11-Cis-Eicosenoate [endoplasmic_reticulum] + Cholesterol [endoplasmic_reticulum] + H+ [endoplasmic_reticulum]
   Genes: Lipa

179. Acyl Coenzyme A:Cholesterol O-Acyltransferase (HMR_3648_EXP_2)
   11Z-Eicosenoyl Coenzyme A [endoplasmic_reticulum] + Cholesterol [endoplasmic_reticulum] + 53587.4 prot_F6SMH4 [cytoplasm] → Cholest-5-En-3Beta-Yl (11Z-Eicosenoate) [endoplasmic_reticulum] + CoA [endoplasmic_reticulum]
   Genes: Soat2

180. Steryl-Ester Acylhydrolase (HMR_3707_EXP_2)
   Cholest-5-En-3Beta-Yl (11Z-Eicosenoate) [endoplasmic_reticulum] + H2O [endoplasmic_reticulum] + 0.00421911 prot_Q64285 [cytoplasm] → 11-Cis-Eicosenoate [endoplasmic_reticulum] + Cholesterol [endoplasmic_reticulum] + H+ [endoplasmic_reticulum]
   Genes: Cel

181. Acyl Coenzyme A:Cholesterol O-Acyltransferase (HMR_3649_EXP_1)
   9Z-Eicosenoyl Coenzyme A [endoplasmic_reticulum] + Cholesterol [endoplasmic_reticulum] + 106522 prot_Q06EZ3 [cytoplasm] → Cholesterol-Ester-9-Eicose [endoplasmic_reticulum] + CoA [endoplasmic_reticulum]
   Genes: Soat1

182. Steryl-Ester Acylhydrolase (HMR_3708_EXP_1)
   Cholesterol-Ester-9-Eicose [endoplasmic_reticulum] + H2O [endoplasmic_reticulum] + 0.00290465 prot_Q3TEL5 [cytoplasm] → 9Z-Eicosenoic Acid [endoplasmic_reticulum] + Cholesterol [endoplasmic_reticulum] + H+ [endoplasmic_reticulum]
   Genes: Lipa

183. Acyl Coenzyme A:Cholesterol O-Acyltransferase (HMR_3649_EXP_2)
   9Z-Eicosenoyl Coenzyme A [endoplasmic_reticulum] + Cholesterol [endoplasmic_reticulum] + 53587.4 prot_F6SMH4 [cytoplasm] → Cholesterol-Ester-9-Eicose [endoplasmic_reticulum] + CoA [endoplasmic_reticulum]
   Genes: Soat2

184. Steryl-Ester Acylhydrolase (HMR_3708_EXP_2)
   Cholesterol-Ester-9-Eicose [endoplasmic_reticulum] + H2O [endoplasmic_reticulum] + 0.00421911 prot_Q64285 [cytoplasm] → 9Z-Eicosenoic Acid [endoplasmic_reticulum] + Cholesterol [endoplasmic_reticulum] + H+ [endoplasmic_reticulum]
   Genes: Cel

185. Acyl Coenzyme A:Cholesterol O-Acyltransferase (HMR_3650_EXP_1)
   8Z,11Z-Eicosadienoyl Coenzyme A [endoplasmic_reticulum] + Cholesterol [endoplasmic_reticulum] + 106522 prot_Q06EZ3 [cytoplasm] → Cholesterol-Ester-8,11-Eico [endoplasmic_reticulum] + CoA [endoplasmic_reticulum]
   Genes: Soat1

186. Steryl-Ester Acylhydrolase (HMR_3709_EXP_1)
   Cholesterol-Ester-8,11-Eico [endoplasmic_reticulum] + H2O [endoplasmic_reticulum] + 0.00290465 prot_Q3TEL5 [cytoplasm] → 8Z,11Z-Eicosadienoic Acid [endoplasmic_reticulum] + Cholesterol [endoplasmic_reticulum] + H+ [endoplasmic_reticulum]
   Genes: Lipa

187. Acyl Coenzyme A:Cholesterol O-Acyltransferase (HMR_3650_EXP_2)
   8Z,11Z-Eicosadienoyl Coenzyme A [endoplasmic_reticulum] + Cholesterol [endoplasmic_reticulum] + 53587.4 prot_F6SMH4 [cytoplasm] → Cholesterol-Ester-8,11-Eico [endoplasmic_reticulum] + CoA [endoplasmic_reticulum]
   Genes: Soat2

188. Steryl-Ester Acylhydrolase (HMR_3709_EXP_2)
   Cholesterol-Ester-8,11-Eico [endoplasmic_reticulum] + H2O [endoplasmic_reticulum] + 0.00421911 prot_Q64285 [cytoplasm] → 8Z,11Z-Eicosadienoic Acid [endoplasmic_reticulum] + Cholesterol [endoplasmic_reticulum] + H+ [endoplasmic_reticulum]
   Genes: Cel

189. Acyl Coenzyme A:Cholesterol O-Acyltransferase (HMR_3651_EXP_1)
   5Z,8Z,11Z-Eicosatrienoyl Coenzyme A [endoplasmic_reticulum] + Cholesterol [endoplasmic_reticulum] + 106522 prot_Q06EZ3 [cytoplasm] → Cholesterol-Ester-5,8,11-Eico [endoplasmic_reticulum] + CoA [endoplasmic_reticulum]
   Genes: Soat1

190. Steryl-Ester Acylhydrolase (HMR_3710_EXP_1)
   Cholesterol-Ester-5,8,11-Eico [endoplasmic_reticulum] + H2O [endoplasmic_reticulum] + 0.00290465 prot_Q3TEL5 [cytoplasm] → 5Z,8Z,11Z-Eicosatrienoic Acid [endoplasmic_reticulum] + Cholesterol [endoplasmic_reticulum]
   Genes: Lipa

191. Acyl Coenzyme A:Cholesterol O-Acyltransferase (HMR_3651_EXP_2)
   5Z,8Z,11Z-Eicosatrienoyl Coenzyme A [endoplasmic_reticulum] + Cholesterol [endoplasmic_reticulum] + 53587.4 prot_F6SMH4 [cytoplasm] → Cholesterol-Ester-5,8,11-Eico [endoplasmic_reticulum] + CoA [endoplasmic_reticulum]
   Genes: Soat2

192. Steryl-Ester Acylhydrolase (HMR_3710_EXP_2)
   Cholesterol-Ester-5,8,11-Eico [endoplasmic_reticulum] + H2O [endoplasmic_reticulum] + 0.00421911 prot_Q64285 [cytoplasm] → 5Z,8Z,11Z-Eicosatrienoic Acid [endoplasmic_reticulum] + Cholesterol [endoplasmic_reticulum]
   Genes: Cel

193. Acyl Coenzyme A:Cholesterol O-Acyltransferase (HMR_3652_EXP_1)
   Heneicosanoyl Coenzyme A [endoplasmic_reticulum] + Cholesterol [endoplasmic_reticulum] + 106522 prot_Q06EZ3 [cytoplasm] → Cholesterol-Ester-Heneico [endoplasmic_reticulum] + CoA [endoplasmic_reticulum]
   Genes: Soat1

194. Steryl-Ester Acylhydrolase (HMR_3711_EXP_1)
   Cholesterol-Ester-Heneico [endoplasmic_reticulum] + H2O [endoplasmic_reticulum] + 0.00290465 prot_Q3TEL5 [cytoplasm] → Heneicosanoic Acid [endoplasmic_reticulum] + Cholesterol [endoplasmic_reticulum] + H+ [endoplasmic_reticulum]
   Genes: Lipa

195. Acyl Coenzyme A:Cholesterol O-Acyltransferase (HMR_3652_EXP_2)
   Heneicosanoyl Coenzyme A [endoplasmic_reticulum] + Cholesterol [endoplasmic_reticulum] + 53587.4 prot_F6SMH4 [cytoplasm] → Cholesterol-Ester-Heneico [endoplasmic_reticulum] + CoA [endoplasmic_reticulum]
   Genes: Soat2

196. Steryl-Ester Acylhydrolase (HMR_3711_EXP_2)
   Cholesterol-Ester-Heneico [endoplasmic_reticulum] + H2O [endoplasmic_reticulum] + 0.00421911 prot_Q64285 [cytoplasm] → Heneicosanoic Acid [endoplasmic_reticulum] + Cholesterol [endoplasmic_reticulum] + H+ [endoplasmic_reticulum]
   Genes: Cel

197. Acyl Coenzyme A:Cholesterol O-Acyltransferase (HMR_3653_EXP_1)
   Cholesterol [endoplasmic_reticulum] + Docosanoyl Coenzyme A [endoplasmic_reticulum] + 106522 prot_Q06EZ3 [cytoplasm] → Cholest-5-En-3Beta-Yl Docosanoate [endoplasmic_reticulum] + CoA [endoplasmic_reticulum]
   Genes: Soat1

198. Steryl-Ester Acylhydrolase (HMR_3712_EXP_1)
   Cholest-5-En-3Beta-Yl Docosanoate [endoplasmic_reticulum] + H2O [endoplasmic_reticulum] + 12.6835 prot_Q3TEL5 [cytoplasm] → Cholesterol [endoplasmic_reticulum] + Docosanoic Acid [endoplasmic_reticulum] + H+ [endoplasmic_reticulum]
   Genes: Lipa

199. Acyl Coenzyme A:Cholesterol O-Acyltransferase (HMR_3653_EXP_2)
   Cholesterol [endoplasmic_reticulum] + Docosanoyl Coenzyme A [endoplasmic_reticulum] + 53587.4 prot_F6SMH4 [cytoplasm] → Cholest-5-En-3Beta-Yl Docosanoate [endoplasmic_reticulum] + CoA [endoplasmic_reticulum]
   Genes: Soat2

200. Steryl-Ester Acylhydrolase (HMR_3712_EXP_2)
   Cholest-5-En-3Beta-Yl Docosanoate [endoplasmic_reticulum] + H2O [endoplasmic_reticulum] + 0.00421911 prot_Q64285 [cytoplasm] → Cholesterol [endoplasmic_reticulum] + Docosanoic Acid [endoplasmic_reticulum] + H+ [endoplasmic_reticulum]
   Genes: Cel

201. Acyl Coenzyme A:Cholesterol O-Acyltransferase (HMR_3654_EXP_1)
   Docosenoyl Coenzyme A [endoplasmic_reticulum] + Cholesterol [endoplasmic_reticulum] + 106522 prot_Q06EZ3 [cytoplasm] → Cholest-5-En-3B-Yl (13Z-Docosenoate) [endoplasmic_reticulum] + CoA [endoplasmic_reticulum]
   Genes: Soat1

202. Steryl-Ester Acylhydrolase (HMR_3713_EXP_1)
   Cholest-5-En-3B-Yl (13Z-Docosenoate) [endoplasmic_reticulum] + H2O [endoplasmic_reticulum] + 5.6373 prot_Q3TEL5 [cytoplasm] → Cholesterol [endoplasmic_reticulum] + 13-Docosenoate [endoplasmic_reticulum] + H+ [endoplasmic_reticulum]
   Genes: Lipa

203. Acyl Coenzyme A:Cholesterol O-Acyltransferase (HMR_3654_EXP_2)
   Docosenoyl Coenzyme A [endoplasmic_reticulum] + Cholesterol [endoplasmic_reticulum] + 53587.4 prot_F6SMH4 [cytoplasm] → Cholest-5-En-3B-Yl (13Z-Docosenoate) [endoplasmic_reticulum] + CoA [endoplasmic_reticulum]
   Genes: Soat2

204. Steryl-Ester Acylhydrolase (HMR_3713_EXP_2)
   Cholest-5-En-3B-Yl (13Z-Docosenoate) [endoplasmic_reticulum] + H2O [endoplasmic_reticulum] + 0.00421911 prot_Q64285 [cytoplasm] → Cholesterol [endoplasmic_reticulum] + 13-Docosenoate [endoplasmic_reticulum] + H+ [endoplasmic_reticulum]
   Genes: Cel

205. Acyl Coenzyme A:Cholesterol O-Acyltransferase (HMR_3655_EXP_1)
   11Z-Docosenoyl Coenzyme A [endoplasmic_reticulum] + Cholesterol [endoplasmic_reticulum] + 106522 prot_Q06EZ3 [cytoplasm] → Cholesterol-Ester-11-Docose [endoplasmic_reticulum] + CoA [endoplasmic_reticulum]
   Genes: Soat1

206. Steryl-Ester Acylhydrolase (HMR_3714_EXP_1)
   Cholesterol-Ester-11-Docose [endoplasmic_reticulum] + H2O [endoplasmic_reticulum] + 0.00290465 prot_Q3TEL5 [cytoplasm] → 11Z-Docosenoic Acid [endoplasmic_reticulum] + Cholesterol [endoplasmic_reticulum] + H+ [endoplasmic_reticulum]
   Genes: Lipa

207. Acyl Coenzyme A:Cholesterol O-Acyltransferase (HMR_3655_EXP_2)
   11Z-Docosenoyl Coenzyme A [endoplasmic_reticulum] + Cholesterol [endoplasmic_reticulum] + 53587.4 prot_F6SMH4 [cytoplasm] → Cholesterol-Ester-11-Docose [endoplasmic_reticulum] + CoA [endoplasmic_reticulum]
   Genes: Soat2

208. Steryl-Ester Acylhydrolase (HMR_3714_EXP_2)
   Cholesterol-Ester-11-Docose [endoplasmic_reticulum] + H2O [endoplasmic_reticulum] + 0.00421911 prot_Q64285 [cytoplasm] → 11Z-Docosenoic Acid [endoplasmic_reticulum] + Cholesterol [endoplasmic_reticulum] + H+ [endoplasmic_reticulum]
   Genes: Cel

209. Acyl Coenzyme A:Cholesterol O-Acyltransferase (HMR_3656_EXP_1)
   Tricosanoyl Coenzyme A [endoplasmic_reticulum] + Cholesterol [endoplasmic_reticulum] + 106522 prot_Q06EZ3 [cytoplasm] → Cholesterol-Ester-Trico [endoplasmic_reticulum] + CoA [endoplasmic_reticulum]
   Genes: Soat1

210. Steryl-Ester Acylhydrolase (HMR_3715_EXP_1)
   Cholesterol-Ester-Trico [endoplasmic_reticulum] + H2O [endoplasmic_reticulum] + 0.00290465 prot_Q3TEL5 [cytoplasm] → Tricosanoic Acid [endoplasmic_reticulum] + Cholesterol [endoplasmic_reticulum] + H+ [endoplasmic_reticulum]
   Genes: Lipa

211. Acyl Coenzyme A:Cholesterol O-Acyltransferase (HMR_3656_EXP_2)
   Tricosanoyl Coenzyme A [endoplasmic_reticulum] + Cholesterol [endoplasmic_reticulum] + 53587.4 prot_F6SMH4 [cytoplasm] → Cholesterol-Ester-Trico [endoplasmic_reticulum] + CoA [endoplasmic_reticulum]
   Genes: Soat2

212. Steryl-Ester Acylhydrolase (HMR_3715_EXP_2)
   Cholesterol-Ester-Trico [endoplasmic_reticulum] + H2O [endoplasmic_reticulum] + 0.00421911 prot_Q64285 [cytoplasm] → Tricosanoic Acid [endoplasmic_reticulum] + Cholesterol [endoplasmic_reticulum] + H+ [endoplasmic_reticulum]
   Genes: Cel

213. Acyl Coenzyme A:Cholesterol O-Acyltransferase (HMR_3657_EXP_1)
   Cholesterol [endoplasmic_reticulum] + 106522 prot_Q06EZ3 [cytoplasm] + Tetracosanoyl Coenzyme A [endoplasmic_reticulum] → Cholesterol-Ester-Tetraco [endoplasmic_reticulum] + CoA [endoplasmic_reticulum]
   Genes: Soat1

214. Steryl-Ester Acylhydrolase (HMR_3716_EXP_1)
   Cholesterol-Ester-Tetraco [endoplasmic_reticulum] + H2O [endoplasmic_reticulum] + 0.00290465 prot_Q3TEL5 [cytoplasm] → Cholesterol [endoplasmic_reticulum] + H+ [endoplasmic_reticulum] + Lignocerate [endoplasmic_reticulum]
   Genes: Lipa

215. Acyl Coenzyme A:Cholesterol O-Acyltransferase (HMR_3657_EXP_2)
   Cholesterol [endoplasmic_reticulum] + 53587.4 prot_F6SMH4 [cytoplasm] + Tetracosanoyl Coenzyme A [endoplasmic_reticulum] → Cholesterol-Ester-Tetraco [endoplasmic_reticulum] + CoA [endoplasmic_reticulum]
   Genes: Soat2

216. Steryl-Ester Acylhydrolase (HMR_3716_EXP_2)
   Cholesterol-Ester-Tetraco [endoplasmic_reticulum] + H2O [endoplasmic_reticulum] + 0.00421911 prot_Q64285 [cytoplasm] → Cholesterol [endoplasmic_reticulum] + H+ [endoplasmic_reticulum] + Lignocerate [endoplasmic_reticulum]
   Genes: Cel

217. Acyl Coenzyme A:Cholesterol O-Acyltransferase (HMR_3658_EXP_1)
   Cholesterol [endoplasmic_reticulum] + Cis-15-Tetracosenoyl Coenzyme A [endoplasmic_reticulum] + 106522 prot_Q06EZ3 [cytoplasm] → Cholest-5-En-3Beta-Yl (15Z-Tetracosenoate) [endoplasmic_reticulum] + CoA [endoplasmic_reticulum]
   Genes: Soat1

218. Steryl-Ester Acylhydrolase (HMR_3717_EXP_1)
   Cholest-5-En-3Beta-Yl (15Z-Tetracosenoate) [endoplasmic_reticulum] + H2O [endoplasmic_reticulum] + 0.00290465 prot_Q3TEL5 [cytoplasm] → Cholesterol [endoplasmic_reticulum] + H+ [endoplasmic_reticulum] + Nervonic Acid [endoplasmic_reticulum]
   Genes: Lipa

219. Acyl Coenzyme A:Cholesterol O-Acyltransferase (HMR_3658_EXP_2)
   Cholesterol [endoplasmic_reticulum] + Cis-15-Tetracosenoyl Coenzyme A [endoplasmic_reticulum] + 53587.4 prot_F6SMH4 [cytoplasm] → Cholest-5-En-3Beta-Yl (15Z-Tetracosenoate) [endoplasmic_reticulum] + CoA [endoplasmic_reticulum]
   Genes: Soat2

220. Steryl-Ester Acylhydrolase (HMR_3717_EXP_2)
   Cholest-5-En-3Beta-Yl (15Z-Tetracosenoate) [endoplasmic_reticulum] + H2O [endoplasmic_reticulum] + 0.00421911 prot_Q64285 [cytoplasm] → Cholesterol [endoplasmic_reticulum] + H+ [endoplasmic_reticulum] + Nervonic Acid [endoplasmic_reticulum]
   Genes: Cel

221. Acyl Coenzyme A:Cholesterol O-Acyltransferase (HMR_3659_EXP_1)
   Cholesterol [endoplasmic_reticulum] + Hexacosanoyl Coenzyme A [endoplasmic_reticulum] + 106522 prot_Q06EZ3 [cytoplasm] → Cholesterol-Ester-Hexacosa [endoplasmic_reticulum] + CoA [endoplasmic_reticulum]
   Genes: Soat1

222. Steryl-Ester Acylhydrolase (HMR_3718_EXP_1)
   Cholesterol-Ester-Hexacosa [endoplasmic_reticulum] + H2O [endoplasmic_reticulum] + 0.00290465 prot_Q3TEL5 [cytoplasm] → Cholesterol [endoplasmic_reticulum] + H+ [endoplasmic_reticulum] + Cerotic Acid [endoplasmic_reticulum]
   Genes: Lipa

223. Acyl Coenzyme A:Cholesterol O-Acyltransferase (HMR_3659_EXP_2)
   Cholesterol [endoplasmic_reticulum] + Hexacosanoyl Coenzyme A [endoplasmic_reticulum] + 53587.4 prot_F6SMH4 [cytoplasm] → Cholesterol-Ester-Hexacosa [endoplasmic_reticulum] + CoA [endoplasmic_reticulum]
   Genes: Soat2

224. Steryl-Ester Acylhydrolase (HMR_3718_EXP_2)
   Cholesterol-Ester-Hexacosa [endoplasmic_reticulum] + H2O [endoplasmic_reticulum] + 0.00421911 prot_Q64285 [cytoplasm] → Cholesterol [endoplasmic_reticulum] + H+ [endoplasmic_reticulum] + Cerotic Acid [endoplasmic_reticulum]
   Genes: Cel

225. Acyl Coenzyme A:Cholesterol O-Acyltransferase (HMR_3660_EXP_1)
   17Z-Hexacosenoyl Coenzyme A [endoplasmic_reticulum] + Cholesterol [endoplasmic_reticulum] + 106522 prot_Q06EZ3 [cytoplasm] → Cholesterol-Ester-Hexecose [endoplasmic_reticulum] + CoA [endoplasmic_reticulum]
   Genes: Soat1